Transport Outer Membrane Porin in Salmonella enterica subsp. enterica serovar Typhimurium str. LT2 (part 2 of 2)
Subsystem of OptFlux repository model STM_v1.0, a genome-scale metabolic model of Salmonella enterica subsp. enterica serovar Typhimurium str. LT2. It holds 267 reactions and 4 genes.

reaction | equation | compartment | EC | gene rule | PMID
GMP transport via diffusion extracellular to periplasm | GMP [extracellular] <=> GMP [periplasm] | several | - | phoE [STM0320] or ompF [STM0999] or ompN [STM1473] or ompC [STM2267] | -
guanosine transport via diffusion extracellular to periplasm | Guanosine [extracellular] <=> Guanosine [periplasm] | several | - | phoE [STM0320] or ompF [STM0999] or ompN [STM1473] or ompC [STM2267] | -
glutathione ox transport via diffusion extracellular to periplasm | Oxidized-glutathione [extracellular] <=> Oxidized-glutathione [periplasm] | several | - | phoE [STM0320] or ompF [STM0999] or ompN [STM1473] or ompC [STM2267] | -
glutathione transport via diffusion extracellular to periplasm | Reduced-glutathione [extracellular] <=> Reduced-glutathione [periplasm] | several | - | phoE [STM0320] or ompF [STM0999] or ompN [STM1473] or ompC [STM2267] | -
GTP transport via diffusion extracellular to periplasm | GTP [extracellular] <=> GTP [periplasm] | several | - | phoE [STM0320] or ompF [STM0999] or ompN [STM1473] or ompC [STM2267] | -
hydrogen peroxide transport via diffusion external | Hydrogen-peroxide [extracellular] <=> Hydrogen-peroxide [periplasm] | several | - | phoE [STM0320] or ompF [STM0999] or ompN [STM1473] or ompC [STM2267] | -
h2s transport via diffusion extracellular to periplasm | Hydrogen-sulfide [extracellular] <=> Hydrogen-sulfide [periplasm] | several | - | phoE [STM0320] or ompF [STM0999] or ompN [STM1473] or ompC [STM2267] | -
hydrogen transport via diffusion extracellular to periplasm | H2 [extracellular] <=> H2 [periplasm] | several | - | phoE [STM0320] or ompF [STM0999] or ompN [STM1473] or ompC [STM2267] | -
3 hydroxycinnamic acid transport via diffusion extracellular to periplasm | 3-hydroxycinnamic-acid [extracellular] <=> 3-hydroxycinnamic-acid [periplasm] | several | - | phoE [STM0320] or ompF [STM0999] or ompN [STM1473] or ompC [STM2267] | -
mercury Hg2 transport via diffusion extracellular to periplasm | Hg2 [extracellular] <=> Hg2 [periplasm] | several | - | phoE [STM0320] or ompF [STM0999] or ompN [STM1473] or ompC [STM2267] | -
L histidine transport via diffusion extracellular to periplasm | L-Histidine [extracellular] <=> L-Histidine [periplasm] | several | - | phoE [STM0320] or ompF [STM0999] or ompN [STM1473] or ompC [STM2267] | -
L homoserine transport via diffusion extracellular to periplasm | L-Homoserine [extracellular] <=> L-Homoserine [periplasm] | several | - | phoE [STM0320] or ompF [STM0999] or ompN [STM1473] or ompC [STM2267] | -
3 3 hydroxyphenyl propionate transport via diffusion extracellular to periplasm | 3-3-hydroxy-phenyl-propionate [extracellular] <=> 3-3-hydroxy-phenyl-propionate [periplasm] | several | - | phoE [STM0320] or ompF [STM0999] or ompN [STM1473] or ompC [STM2267] | -
Hexanoate transport via diffusion extracellular to periplasm | Hexanoate-n-C60 [extracellular] <=> Hexanoate-n-C60 [periplasm] | several | - | phoE [STM0320] or ompF [STM0999] or ompN [STM1473] or ompC [STM2267] | -
Hypoxanthine transport via diffusion extracellular to periplasm | Hypoxanthine [extracellular] <=> Hypoxanthine [periplasm] | several | - | phoE [STM0320] or ompF [STM0999] or ompN [STM1473] or ompC [STM2267] | -
proton transport via diffusion extracellular to periplasm | H [extracellular] <=> H [periplasm] | several | - | ompF [STM0999] or ompN [STM1473] or ompC [STM2267] or phoE [STM0320] | -
L idonate transport via diffusion extracellular to periplasm | L-Idonate [extracellular] <=> L-Idonate [periplasm] | several | - | phoE [STM0320] or ompF [STM0999] or ompN [STM1473] or ompC [STM2267] | -
L isoleucine transport via diffusion extracellular to periplasm | L-Isoleucine [extracellular] <=> L-Isoleucine [periplasm] | several | - | phoE [STM0320] or ompF [STM0999] or ompN [STM1473] or ompC [STM2267] | -
IMP transport via diffusion extracellular to periplasm | IMP [extracellular] <=> IMP [periplasm] | several | - | phoE [STM0320] or ompF [STM0999] or ompN [STM1473] or ompC [STM2267] | -
Indole transport via diffusion extracellular to periplasm | Indole [extracellular] <=> Indole [periplasm] | several | - | phoE [STM0320] or ompF [STM0999] or ompN [STM1473] or ompC [STM2267] | -
inositol transport via diffusion extracellular to periplasm | myo-Inositol [extracellular] <=> myo-Inositol [periplasm] | several | - | phoE [STM0320] or ompF [STM0999] or ompN [STM1473] or ompC [STM2267] | -
isethionate transport via diffusion extracellular to periplasm | Isethionic-acid [extracellular] <=> Isethionic-acid [periplasm] | several | - | phoE [STM0320] or ompF [STM0999] or ompN [STM1473] or ompC [STM2267] | -
potassium transport via diffusion extracellular to periplasm | potassium [extracellular] <=> potassium [periplasm] | several | - | phoE [STM0320] or ompF [STM0999] or ompN [STM1473] or ompC [STM2267] | -
Lactose transport via diffusion extracellular to periplasm | Lactose [extracellular] <=> Lactose [periplasm] | several | - | phoE [STM0320] or ompF [STM0999] or ompN [STM1473] or ompC [STM2267] | -
L leucine transport via diffusion extracellular to periplasm | L-Leucine [extracellular] <=> L-Leucine [periplasm] | several | - | phoE [STM0320] or ompF [STM0999] or ompN [STM1473] or ompC [STM2267] | -
L lysine transport via diffusion extracellular to periplasm | L-Lysine [extracellular] <=> L-Lysine [periplasm] | several | - | phoE [STM0320] or ompF [STM0999] or ompN [STM1473] or ompC [STM2267] | -
L Lyxose transport via diffusion extracellular to periplasm | L-Lyxose [extracellular] <=> L-Lyxose [periplasm] | several | - | phoE [STM0320] or ompF [STM0999] or ompN [STM1473] or ompC [STM2267] | -
L lactate transport via diffusion extracellular to periplasm | L-Lactate [extracellular] <=> L-Lactate [periplasm] | several | - | phoE [STM0320] or ompF [STM0999] or ompN [STM1473] or ompC [STM2267] | -
D Malate transport via diffusion extracellular to periplasm | D-Malate [extracellular] <=> D-Malate [periplasm] | several | - | ompN [STM1473] or ompF [STM0999] or ompC [STM2267] or phoE [STM0320] | -
Malate transport via diffusion extracellular to periplasm | L-Malate [extracellular] <=> L-Malate [periplasm] | several | - | phoE [STM0320] or ompF [STM0999] or ompN [STM1473] or ompC [STM2267] | -
Mannose 6 phosphate transport via diffusion extracellular to periplasm | D-Mannose-6-phosphate [extracellular] <=> D-Mannose-6-phosphate [periplasm] | several | - | phoE [STM0320] or ompF [STM0999] or ompN [STM1473] or ompC [STM2267] | -
2 O alpha mannosyl D glycerate transport via diffusion extracellular to periplasm | 2-alpha-D-Mannosyl-D-glycerate [extracellular] <=> 2-alpha-D-Mannosyl-D-glycerate [periplasm] | several | - | phoE [STM0320] or ompF [STM0999] or ompN [STM1473] or ompC [STM2267] | -
D mannose transport via diffusion extracellular to periplasm | D-Mannose [extracellular] <=> D-Mannose [periplasm] | several | - | phoE [STM0320] or ompF [STM0999] or ompN [STM1473] or ompC [STM2267] | -
melibiose transport via diffusion extracellular to periplasm | Melibiose [extracellular] <=> Melibiose [periplasm] | several | - | phoE [STM0320] or ompF [STM0999] or ompN [STM1473] or ompC [STM2267] | -
D methionine transport via diffusion extracellular to periplasm | D-Methionine [extracellular] <=> D-Methionine [periplasm] | several | - | ompN [STM1473] or ompC [STM2267] or phoE [STM0320] or ompF [STM0999] | -
L methionine S oxide diffusion extracellular | L-Methionine-Sulfoxide [extracellular] <=> L-Methionine-Sulfoxide [periplasm] | several | - | phoE [STM0320] or ompF [STM0999] or ompN [STM1473] or ompC [STM2267] | -
L methionine R oxide diffusion extracellular | L-methionine-R-sulfoxide [extracellular] <=> L-methionine-R-sulfoxide [periplasm] | several | - | phoE [STM0320] or ompF [STM0999] or ompN [STM1473] or ompC [STM2267] | -
L methionine transport via diffusion extracellular to periplasm | L-Methionine [extracellular] <=> L-Methionine [periplasm] | several | - | phoE [STM0320] or ompF [STM0999] or ompN [STM1473] or ompC [STM2267] | -
magnesium Mg2 transport via diffusion extracellular to periplasm | magnesium [extracellular] <=> magnesium [periplasm] | several | - | phoE [STM0320] or ompF [STM0999] or ompN [STM1473] or ompC [STM2267] | -
S methyl L methionine transport via diffusion extracellular to periplasm | S-Methyl-L-methionine [extracellular] <=> S-Methyl-L-methionine [periplasm] | several | - | phoE [STM0320] or ompF [STM0999] or ompN [STM1473] or ompC [STM2267] | -
mannitol transport via diffusion extracellular to periplasm | D-Mannitol [extracellular] <=> D-Mannitol [periplasm] | several | - | phoE [STM0320] or ompF [STM0999] or ompN [STM1473] or ompC [STM2267] | -
Manganese Mn2 transport via diffusion extracellular to periplasm | Mn2 [extracellular] <=> Mn2 [periplasm] | several | - | phoE [STM0320] or ompF [STM0999] or ompN [STM1473] or ompC [STM2267] | -
molybdate transport via diffusion extracellular to periplasm | Molybdate-MoO4 [extracellular] <=> Molybdate-MoO4 [periplasm] | several | - | phoE [STM0320] or ompF [STM0999] or ompN [STM1473] or ompC [STM2267] | -
methanesulfonate transport via diffusion extracellular to periplasm | methanesulfonate [extracellular] <=> methanesulfonate [periplasm] | several | - | phoE [STM0320] or ompF [STM0999] or ompN [STM1473] or ompC [STM2267] | -
nitrious oxide transport via diffusion extracellular to periplasm | Nitrous-oxide [extracellular] <=> Nitrous-oxide [periplasm] | several | - | phoE [STM0320] or ompF [STM0999] or ompN [STM1473] or ompC [STM2267] | -
Nicotinic acid transport via diffusion extracellular to periplasm | Nicotinate [extracellular] <=> Nicotinate [periplasm] | several | - | phoE [STM0320] or ompF [STM0999] or ompN [STM1473] or ompC [STM2267] | -
sodium transport via diffusion extracellular to periplasm | Sodium [extracellular] <=> Sodium [periplasm] | several | - | phoE [STM0320] or ompF [STM0999] or ompN [STM1473] or ompC [STM2267] | -
ammonia transport via diffusion extracellular to periplasm | Ammonium [extracellular] <=> Ammonium [periplasm] | several | - | phoE [STM0320] or ompF [STM0999] or ompN [STM1473] or ompC [STM2267] | -
nickel transport via diffusion extracellular to periplasm | nickel [extracellular] <=> nickel [periplasm] | several | - | phoE [STM0320] or ompF [STM0999] or ompN [STM1473] or ompC [STM2267] | -
NMN transport via diffusion extracellular to periplasm | NMN [extracellular] <=> NMN [periplasm] | several | - | phoE [STM0320] or ompF [STM0999] or ompN [STM1473] or ompC [STM2267] | -
nitrite transport via diffusion extracellular to periplasm | Nitrite [extracellular] <=> Nitrite [periplasm] | several | - | phoE [STM0320] or ompF [STM0999] or ompN [STM1473] or ompC [STM2267] | -
nitrate transport via diffusion extracellular to periplasm | Nitrate [extracellular] <=> Nitrate [periplasm] | several | - | phoE [STM0320] or ompF [STM0999] or ompC [STM2267] or ompN [STM1473] | -
nitric oxide transport via diffusion extracellular to periplasm | Nitric-oxide [extracellular] <=> Nitric-oxide [periplasm] | several | - | phoE [STM0320] or ompF [STM0999] or ompN [STM1473] or ompC [STM2267] | -
superoxide anion transport via diffusion extracellular to periplasm | Superoxide-anion [extracellular] <=> Superoxide-anion [periplasm] | several | - | phoE [STM0320] or ompF [STM0999] or ompN [STM1473] or ompC [STM2267] | -
oxygen transport via diffusion extracellular to periplasm | O2 [extracellular] <=> O2 [periplasm] | several | - | phoE [STM0320] or ompF [STM0999] or ompN [STM1473] or ompC [STM2267] | -
Octanoate transport via diffusion extracellular to periplasm | octanoate-n-C80 [extracellular] <=> octanoate-n-C80 [periplasm] | several | - | phoE [STM0320] or ompF [STM0999] or ompN [STM1473] or ompC [STM2267] | -
ornithine transport via diffusion extracellular to periplasm | Ornithine [extracellular] <=> Ornithine [periplasm] | several | - | phoE [STM0320] or ompF [STM0999] or ompN [STM1473] or ompC [STM2267] | -
Orotate transport via diffusion extracellular to periplasm | Orotate [extracellular] <=> Orotate [periplasm] | several | - | ompN [STM1473] or ompF [STM0999] or phoE [STM0320] or ompC [STM2267] | -
Oxaloacetate transport via diffusion extracellular to periplasm | Oxaloacetate [extracellular] <=> Oxaloacetate [periplasm] | several | 5.3.2.2 | ompN [STM1473] or ompF [STM0999] or phoE [STM0320] or ompC [STM2267] | -
phenethylacetaldehyde transport via diffusion extracellular to periplasm | Phenylacetaldehyde [extracellular] <=> Phenylacetaldehyde [periplasm] | several | - | phoE [STM0320] or ompF [STM0999] or ompN [STM1473] or ompC [STM2267] | -
phenethylamine transport via diffusion extracellular to periplasm | Phenethylamine [extracellular] <=> Phenethylamine [periplasm] | several | - | phoE [STM0320] or ompF [STM0999] or ompN [STM1473] or ompC [STM2267] | -
L phenylalanine transport via diffusion extracellular to periplasm | L-Phenylalanine [extracellular] <=> L-Phenylalanine [periplasm] | several | - | phoE [STM0320] or ompF [STM0999] or ompN [STM1473] or ompC [STM2267] | -
phosphate transport via diffusion extracellular to periplasm | Phosphate [extracellular] <=> Phosphate [periplasm] | several | - | phoE [STM0320] or ompF [STM0999] or ompN [STM1473] or ompC [STM2267] | -
Pantothenate transport via diffusion extracellular to periplasm | R-Pantothenate [extracellular] <=> R-Pantothenate [periplasm] | several | - | phoE [STM0320] or ompF [STM0999] or ompN [STM1473] or ompC [STM2267] | -
propanal transport via diffusion extracellular to periplasm | Propanal [extracellular] <=> Propanal [periplasm] | several | - | phoE [STM0320] or ompF [STM0999] or ompN [STM1473] or ompC [STM2267] | -
propionate transport via diffusion | Propionate-n-C30 [extracellular] <=> Propionate-n-C30 [periplasm] | several | - | ompN [STM1473] or ompF [STM0999] or ompC [STM2267] or phoE [STM0320] | -
3 phenylpropionate transport via diffusion extracellular to periplasm | Phenylpropanoate [extracellular] <=> Phenylpropanoate [periplasm] | several | - | phoE [STM0320] or ompF [STM0999] or ompN [STM1473] or ompC [STM2267] | -
Phosphonate transport via diffusion extracellular to periplasm | Phosphonate [extracellular] <=> Phosphonate [periplasm] | several | - | phoE [STM0320] or ompF [STM0999] or ompN [STM1473] or ompC [STM2267] | -
L Prolinylglycine transport via diffusion extracellular to periplasm | L-Prolinylglycine [extracellular] <=> L-Prolinylglycine [periplasm] | several | - | phoE [STM0320] or ompF [STM0999] or ompN [STM1473] or ompC [STM2267] | -
L proline transport via diffusion extracellular to periplasm | L-Proline [extracellular] <=> L-Proline [periplasm] | several | - | phoE [STM0320] or ompF [STM0999] or ompN [STM1473] or ompC [STM2267] | -
psicoselysine transporter via diffusion extracellular | psicoselysine [extracellular] <=> psicoselysine [periplasm] | several | - | ompC [STM2267] or ompN [STM1473] or phoE [STM0320] or ompF [STM0999] | -
phospho L serine transport via diffusion extracellular to periplasm | O-Phospho-L-serine [extracellular] <=> O-Phospho-L-serine [periplasm] | several | - | phoE [STM0320] or ompF [STM0999] or ompN [STM1473] or ompC [STM2267] | -
putrescine transport via diffusion extracellular to periplasm | Putrescine [extracellular] <=> Putrescine [periplasm] | several | - | phoE [STM0320] or ompF [STM0999] or ompN [STM1473] or ompC [STM2267] | -
pyruvate transport via diffusion extracellular to periplasm | Pyruvate [extracellular] <=> Pyruvate [periplasm] | several | - | phoE [STM0320] or ompF [STM0999] or ompN [STM1473] or ompC [STM2267] | -
Ribose 5 phosphate transport via diffusion extracellular to periplasm | alpha-D-Ribose-5-phosphate [extracellular] <=> alpha-D-Ribose-5-phosphate [periplasm] | several | - | phoE [STM0320] or ompF [STM0999] or ompN [STM1473] or ompC [STM2267] | -
ribose transport via diffusion extracellular to periplasm | D-Ribose [extracellular] <=> D-Ribose [periplasm] | several | - | phoE [STM0320] or ompF [STM0999] or ompN [STM1473] or ompC [STM2267] | -
L rhamnose transport via diffusion extracellular to periplasm | L-Rhamnose [extracellular] <=> L-Rhamnose [periplasm] | several | - | phoE [STM0320] or ompF [STM0999] or ompN [STM1473] or ompC [STM2267] | -
D sorbitol transport via diffusion extracellular to periplasm | D-Sorbitol [extracellular] <=> D-Sorbitol [periplasm] | several | - | phoE [STM0320] or ompF [STM0999] or ompN [STM1473] or ompC [STM2267] | -
L serine transport via diffusion extracellular to periplasm | L-Serine [extracellular] <=> L-Serine [periplasm] | several | - | phoE [STM0320] or ompF [STM0999] or ompN [STM1473] or ompC [STM2267] | -
shikimate transport via diffusion extracellular to periplasm | Shikimate [extracellular] <=> Shikimate [periplasm] | several | - | phoE [STM0320] or ompF [STM0999] or ompN [STM1473] or ompC [STM2267] | -
SO2 transport via diffusion extracellular to periplasm | sulfur-dioxide [extracellular] <=> sulfur-dioxide [periplasm] | several | - | phoE [STM0320] or ompF [STM0999] or ompN [STM1473] or ompC [STM2267] | -
sulfite transport via diffusion extracellular to periplasm | Sulfite [extracellular] <=> Sulfite [periplasm] | several | - | ompN [STM1473] or ompC [STM2267] or phoE [STM0320] or ompF [STM0999] | -
sulfate transport via diffusion extracellular to periplasm | Sulfate [extracellular] <=> Sulfate [periplasm] | several | - | phoE [STM0320] or ompF [STM0999] or ompN [STM1473] or ompC [STM2267] | -
spermidine transport via diffusion extracellular to periplasm | Spermidine [extracellular] <=> Spermidine [periplasm] | several | - | phoE [STM0320] or ompF [STM0999] or ompN [STM1473] or ompC [STM2267] | -
succinate transport via diffusion extracellular to periplasm | Succinate [extracellular] <=> Succinate [periplasm] | several | - | phoE [STM0320] or ompF [STM0999] or ompN [STM1473] or ompC [STM2267] | -
sucrose transport transport via diffusion extracellular to periplasm | Sucrose [extracellular] <=> Sucrose [periplasm] | several | - | phoE [STM0320] or ompF [STM0999] or ompN [STM1473] or ompC [STM2267] | -
sulfoaceate transport via diffusion extracellular to periplasm | sulfoacetate [extracellular] <=> sulfoacetate [periplasm] | several | - | phoE [STM0320] or ompF [STM0999] or ompN [STM1473] or ompC [STM2267] | -
Tartrate transport via diffusion extracellular to periplasm | L-tartrate [extracellular] <=> L-tartrate [periplasm] | several | - | phoE [STM0320] or ompF [STM0999] or ompN [STM1473] or ompC [STM2267] | -
taurine transport via diffusion extracellular to periplasm | Taurine [extracellular] <=> Taurine [periplasm] | several | - | phoE [STM0320] or ompF [STM0999] or ompN [STM1473] or ompC [STM2267] | -
Thiocyanate transport via diffusion extracellular to periplasm | Thiocyanate [extracellular] <=> Thiocyanate [periplasm] | several | - | phoE [STM0320] or ompF [STM0999] or ompN [STM1473] or ompC [STM2267] | -
thymidine transport via diffusion extracellular to periplasm | Thymidine [extracellular] <=> Thymidine [periplasm] | several | - | phoE [STM0320] or ompF [STM0999] or ompN [STM1473] or ompC [STM2267] | -
Thiamine transport via diffusion extracellular to periplasm | Thiamin [extracellular] <=> Thiamin [periplasm] | several | - | phoE [STM0320] or ompF [STM0999] or ompN [STM1473] or ompC [STM2267] | -
phospho L threonine transport via diffusion extracellular to periplasm | L-Threonine-O-3-phosphate [extracellular] <=> L-Threonine-O-3-phosphate [periplasm] | several | - | phoE [STM0320] or ompF [STM0999] or ompN [STM1473] or ompC [STM2267] | -
L threonine transport via diffusion extracellular to periplasm | L-Threonine [extracellular] <=> L-Threonine [periplasm] | several | - | phoE [STM0320] or ompF [STM0999] or ompN [STM1473] or ompC [STM2267] | -
thymine transport via diffusion extracellular to periplasm | Thymine [extracellular] <=> Thymine [periplasm] | several | - | ompN [STM1473] or ompC [STM2267] or phoE [STM0320] or ompF [STM0999] | -
Trimethylamine N oxide transport via diffusion extracellular to periplasm | Trimethylamine-N-oxide [extracellular] <=> Trimethylamine-N-oxide [periplasm] | several | - | phoE [STM0320] or ompF [STM0999] or ompN [STM1473] or ompC [STM2267] | -
Trimethylamine transport via diffusion extracellular to periplasm | trimethylamine [extracellular] <=> trimethylamine [periplasm] | several | - | phoE [STM0320] or ompF [STM0999] or ompN [STM1473] or ompC [STM2267] | -
trehalose transport via diffusion extracellular to periplasm | Trehalose [extracellular] <=> Trehalose [periplasm] | several | - | phoE [STM0320] or ompF [STM0999] or ompN [STM1473] or ompC [STM2267] | -
L tryptophan transport via diffusion extracellular to periplasm | L-Tryptophan [extracellular] <=> L-Tryptophan [periplasm] | several | - | phoE [STM0320] or ompF [STM0999] or ompN [STM1473] or ompC [STM2267] | -
thiosulfate transport via diffusion extracellular to periplasm | Thiosulfate [extracellular] <=> Thiosulfate [periplasm] | several | - | phoE [STM0320] or ompF [STM0999] or ompN [STM1473] or ompC [STM2267] | -
tungstate transport via diffusion extracellular to periplasm | tungstate [extracellular] <=> tungstate [periplasm] | several | - | ompC [STM2267] or ompN [STM1473] or phoE [STM0320] or ompF [STM0999] | -
tyramine transport via diffusion extracellular to periplasm | Tyramine [extracellular] <=> Tyramine [periplasm] | several | - | phoE [STM0320] or ompF [STM0999] or ompN [STM1473] or ompC [STM2267] | -
phopho L tyrosine transport via diffusion extracellular to periplasm | Phosphotyrosine [extracellular] <=> Phosphotyrosine [periplasm] | several | - | phoE [STM0320] or ompF [STM0999] or ompN [STM1473] or ompC [STM2267] | -
L tyrosine transport via diffusion extracellular to periplasm | L-Tyrosine [extracellular] <=> L-Tyrosine [periplasm] | several | - | phoE [STM0320] or ompF [STM0999] or ompN [STM1473] or ompC [STM2267] | -
UDP N acetyl D glucosamine transport via diffusion extracellular to periplasm | UDP-N-acetyl-D-glucosamine [extracellular] <=> UDP-N-acetyl-D-glucosamine [periplasm] | several | - | phoE [STM0320] or ompF [STM0999] or ompN [STM1473] or ompC [STM2267] | -
UDP N acetyl D galactosamine transport via diffusion extracellular to periplasm | UDP-N-acetyl-D-galactosamine [extracellular] <=> UDP-N-acetyl-D-galactosamine [periplasm] | several | - | phoE [STM0320] or ompF [STM0999] or ompN [STM1473] or ompC [STM2267] | -
UDPgalactose transport via diffusion extracellular to periplasm | UDPgalactose [extracellular] <=> UDPgalactose [periplasm] | several | - | phoE [STM0320] or ompF [STM0999] or ompN [STM1473] or ompC [STM2267] | -
UDP D glucuronate transport via diffusion extracellular to periplasm | UDP-D-glucuronate [extracellular] <=> UDP-D-glucuronate [periplasm] | several | - | phoE [STM0320] or ompF [STM0999] or ompN [STM1473] or ompC [STM2267] | -
UDPglucose transport via diffusion extracellular to periplasm | UDPglucose [extracellular] <=> UDPglucose [periplasm] | several | - | phoE [STM0320] or ompF [STM0999] or ompN [STM1473] or ompC [STM2267] | -
UMP transport via diffusion extracellular to periplasm | UMP [extracellular] <=> UMP [periplasm] | several | - | ompF [STM0999] or ompN [STM1473] or ompC [STM2267] or phoE [STM0320] | -
uracil transport via diffusion extracellular to periplasm | Uracil [extracellular] <=> Uracil [periplasm] | several | - | phoE [STM0320] or ompF [STM0999] or ompN [STM1473] or ompC [STM2267] | -
Urea transport via diffusion extracellular to periplasm | Urea [extracellular] <=> Urea [periplasm] | several | - | phoE [STM0320] or ompF [STM0999] or ompN [STM1473] or ompC [STM2267] | -
L valine transport via diffusion extracellular to periplasm | L-Valine [extracellular] <=> L-Valine [periplasm] | several | - | phoE [STM0320] or ompF [STM0999] or ompN [STM1473] or ompC [STM2267] | -
xanthine transport via diffusion extracellular to periplasm | Xanthine [extracellular] <=> Xanthine [periplasm] | several | - | phoE [STM0320] or ompF [STM0999] or ompN [STM1473] or ompC [STM2267] | -
XMP transport via diffusion extracellular to periplasm | Xanthosine-5-phosphate [extracellular] <=> Xanthosine-5-phosphate [periplasm] | several | - | phoE [STM0320] or ompF [STM0999] or ompN [STM1473] or ompC [STM2267] | -
xanthosine transport via diffusion extracellular to periplasm | Xanthosine [extracellular] <=> Xanthosine [periplasm] | several | - | phoE [STM0320] or ompF [STM0999] or ompN [STM1473] or ompC [STM2267] | -
L xylulose transport via diffusion extracellular to periplasm | L-Xylulose [extracellular] <=> L-Xylulose [periplasm] | several | - | phoE [STM0320] or ompF [STM0999] or ompN [STM1473] or ompC [STM2267] | -
D xylose transport via diffusion extracellular to periplasm | D-Xylose [extracellular] <=> D-Xylose [periplasm] | several | - | phoE [STM0320] or ompF [STM0999] or ompN [STM1473] or ompC [STM2267] | -
zinc Zn2 transport via diffusion extracellular to periplasm | Zinc [extracellular] <=> Zinc [periplasm] | several | - | phoE [STM0320] or ompF [STM0999] or ompN [STM1473] or ompC [STM2267] | -
AEP transport via diffusion extracellular to periplasm | 2-Aminoethylphosphonate [extracellular] <=> 2-Aminoethylphosphonate [periplasm] | several | - | phoE [STM0320] or ompF [STM0999] or ompN [STM1473] or ompC [STM2267] | -
4 hydroxyphenylacetate transport via diffusion extracellular to periplasm | 4-Hydroxyphenylacetate [extracellular] <=> 4-Hydroxyphenylacetate [periplasm] | several | - | phoE [STM0320] or ompF [STM0999] or ompN [STM1473] or ompC [STM2267] | -
residual atoms of reaction DMBZIDSYN transport via diffusion extracellular to periplasm | residual-atoms-of-reaction-DMBZIDSYN [extracellular] <=> residual-atoms-of-reaction-DMBZIDSYN [periplasm] | several | - | phoE [STM0320] or ompF [STM0999] or ompN [STM1473] or ompC [STM2267] | -
Salmochelin SX via diffusion extracellular to periplasm | Salmochelin-SX [extracellular] <=> Salmochelin-SX [periplasm] | several | - | phoE [STM0320] or ompF [STM0999] or ompN [STM1473] or ompC [STM2267] | -
D Tagatose transport via diffusion extracellular to periplasm | D-Tagatose [extracellular] <=> D-Tagatose [periplasm] | several | - | phoE [STM0320] or ompF [STM0999] or ompN [STM1473] or ompC [STM2267] | -
Aminoimidazole riboside transport via diffusion extracellular to periplasm | Aminoimidazole-riboside [extracellular] <=> Aminoimidazole-riboside [periplasm] | several | - | phoE [STM0320] or ompF [STM0999] or ompN [STM1473] or ompC [STM2267] | -
Phosphoenolpyruvate transport via diffusion extracellular to periplasm | Phosphoenolpyruvate [extracellular] <=> Phosphoenolpyruvate [periplasm] | several | - | phoE [STM0320] or ompF [STM0999] or ompN [STM1473] or ompC [STM2267] | -
D Glycerate 2 phosphate transport via diffusion extracellular to periplasm | D-Glycerate-2-phosphate [extracellular] <=> D-Glycerate-2-phosphate [periplasm] | several | - | phoE [STM0320] or ompF [STM0999] or ompN [STM1473] or ompC [STM2267] | -
3 Phospho D glycerate transport via diffusion extracellular to periplasm | 3-Phospho-D-glycerate [extracellular] <=> 3-Phospho-D-glycerate [periplasm] | several | - | phoE [STM0320] or ompF [STM0999] or ompN [STM1473] or ompC [STM2267] | -
Tetrathionate transport via diffusion extracellular to periplasm | Tetrathionate [extracellular] <=> Tetrathionate [periplasm] | several | - | phoE [STM0320] or ompF [STM0999] or ompN [STM1473] or ompC [STM2267] | -
Formamide transport via diffusion extracellular to periplasm | Formamide [extracellular] <=> Formamide [periplasm] | several | - | phoE [STM0320] or ompF [STM0999] or ompN [STM1473] or ompC [STM2267] | -
D Tartrate transport via diffusion extracellular to periplasm | D-tartrate [extracellular] <=> D-tartrate [periplasm] | several | - | phoE [STM0320] or ompF [STM0999] or ompN [STM1473] or ompC [STM2267] | -
Ferrioxamine G transport via diffusion extracellular to periplasm | Ferrioxamine-G [extracellular] <=> Ferrioxamine-G [periplasm] | several | - | phoE [STM0320] or ompF [STM0999] or ompN [STM1473] or ompC [STM2267] | -
Ferrioxamine E transport via diffusion extracellular to periplasm | Ferrioxamine-E [extracellular] <=> Ferrioxamine-E [periplasm] | several | - | phoE [STM0320] or ompF [STM0999] or ompN [STM1473] or ompC [STM2267] | -
Ferrioxamine B transport via diffusion extracellular to periplasm | Ferrioxamine-B [extracellular] <=> Ferrioxamine-B [periplasm] | several | - | phoE [STM0320] or ompF [STM0999] or ompN [STM1473] or ompC [STM2267] | -
deoxyribose transport via diffusion extracellular to periplasm | 2-Deoxy-D-ribose [extracellular] <=> 2-Deoxy-D-ribose [periplasm] | several | - | phoE [STM0320] or ompF [STM0999] or ompN [STM1473] or ompC [STM2267] | -